A KEGG organism pathway
Organism: Corynebacterium ulcerans BR-AD22 (Prokaryotes > Bacteria > Actinomycetota > Corynebacterium) (part 1 of 5)
The steps and any description are KEGG's general ones. This genome's genes are matched to them by orthology.

## Reaction sequence 1
Step 1: Acetyl-[acyl-carrier protein] + Malonyl-[acyl-carrier protein] <=> Acetoacetyl-[acp]. Acetyl-[acyl-carrier protein] + Malonyl-[acyl-carrier protein] <=> Acetoacetyl-[acp] + CO2 + Acyl-carrier protein (R04355, EC 2.3.1.-). Catalysed by fatty acid synthase, bacteria type: fas (CULC22_01819).
Step 2: Acetoacetyl-[acp] <=> (3R)-3-Hydroxybutanoyl-[acyl-carrier protein]. (3R)-3-Hydroxybutanoyl-[acyl-carrier protein] + NADP+ <=> Acetoacetyl-[acp] + NADPH + H+ (R04533, EC 2.3.1.-). Catalysed by fatty acid synthase, bacteria type: fas.
Step 3: (3R)-3-Hydroxybutanoyl-[acyl-carrier protein] <=> But-2-enoyl-[acyl-carrier protein]. (3R)-3-Hydroxybutanoyl-[acyl-carrier protein] <=> But-2-enoyl-[acyl-carrier protein] + H2O (R04428, EC 2.3.1.-). Catalysed by fatty acid synthase, bacteria type: fas.
Step 4: But-2-enoyl-[acyl-carrier protein] <=> Butyryl-[acp]. Butyryl-[acp] + NAD+ <=> But-2-enoyl-[acyl-carrier protein] + NADH + H+ (R04429, EC 2.3.1.-). Catalysed by fatty acid synthase, bacteria type: fas.
Step 5: Butyryl-[acp] + Malonyl-[acyl-carrier protein] <=> 3-Oxohexanoyl-[acp]. Butyryl-[acp] + Malonyl-[acyl-carrier protein] <=> 3-Oxohexanoyl-[acp] + CO2 + Acyl-carrier protein (R04952, EC 2.3.1.-). Catalysed by fatty acid synthase, bacteria type: fas.
Step 6: 3-Oxohexanoyl-[acp] <=> (3R)-3-Hydroxyhexanoyl-[acyl-carrier protein]. (3R)-3-Hydroxyhexanoyl-[acyl-carrier protein] + NADP+ <=> 3-Oxohexanoyl-[acp] + NADPH + H+ (R04953, EC 2.3.1.-). Catalysed by fatty acid synthase, bacteria type: fas.
Step 7: (3R)-3-Hydroxyhexanoyl-[acyl-carrier protein] <=> trans-Hex-2-enoyl-[acp]. (3R)-3-Hydroxyhexanoyl-[acyl-carrier protein] <=> trans-Hex-2-enoyl-[acp] + H2O (R04954, EC 2.3.1.-). Catalysed by fatty acid synthase, bacteria type: fas.
Step 8: trans-Hex-2-enoyl-[acp] <=> Hexanoyl-[acp]. Hexanoyl-[acp] + NAD+ <=> trans-Hex-2-enoyl-[acp] + NADH + H+ (R04955, EC 2.3.1.-). Catalysed by fatty acid synthase, bacteria type: fas.
Step 9: Hexanoyl-[acp] + Malonyl-[acyl-carrier protein] <=> 3-Oxooctanoyl-[acp]. Hexanoyl-[acp] + Malonyl-[acyl-carrier protein] <=> 3-Oxooctanoyl-[acp] + CO2 + Acyl-carrier protein (R04957, EC 2.3.1.-). Catalysed by fatty acid synthase, bacteria type: fas.
Step 10: 3-Oxooctanoyl-[acp] <=> (3R)-3-Hydroxyoctanoyl-[acyl-carrier protein]. (3R)-3-Hydroxyoctanoyl-[acyl-carrier protein] + NADP+ <=> 3-Oxooctanoyl-[acp] + NADPH + H+ (R04536, EC 2.3.1.-). Catalysed by fatty acid synthase, bacteria type: fas.
Step 11: (3R)-3-Hydroxyoctanoyl-[acyl-carrier protein] <=> trans-Oct-2-enoyl-[acp]. (3R)-3-Hydroxyoctanoyl-[acyl-carrier protein] <=> trans-Oct-2-enoyl-[acp] + H2O (R04537, EC 2.3.1.-). Catalysed by fatty acid synthase, bacteria type: fas.
Step 12: trans-Oct-2-enoyl-[acp] <=> Octanoyl-[acp]. Octanoyl-[acp] + NAD+ <=> trans-Oct-2-enoyl-[acp] + NADH + H+ (R04958, EC 2.3.1.-). Catalysed by fatty acid synthase, bacteria type: fas.
Step 13: Octanoyl-[acp] + Malonyl-[acyl-carrier protein] <=> 3-Oxodecanoyl-[acp]. Octanoyl-[acp] + Malonyl-[acyl-carrier protein] <=> 3-Oxodecanoyl-[acp] + CO2 + Acyl-carrier protein (R04960, EC 2.3.1.-). Catalysed by fatty acid synthase, bacteria type: fas.
Step 14: 3-Oxodecanoyl-[acp] <=> (3R)-3-Hydroxydecanoyl-[acyl-carrier protein]. (3R)-3-Hydroxydecanoyl-[acyl-carrier protein] + NADP+ <=> 3-Oxodecanoyl-[acp] + NADPH (R04534, EC 2.3.1.-). Catalysed by fatty acid synthase, bacteria type: fas.
Step 15: (3R)-3-Hydroxydecanoyl-[acyl-carrier protein] <=> trans-Dec-2-enoyl-[acp]. (3R)-3-Hydroxydecanoyl-[acyl-carrier protein] <=> trans-Dec-2-enoyl-[acp] + H2O (R04535, EC 2.3.1.-). Catalysed by fatty acid synthase, bacteria type: fas.
Step 16: trans-Dec-2-enoyl-[acp] <=> Decanoyl-[acp]. Decanoyl-[acp] + NAD+ <=> trans-Dec-2-enoyl-[acp] + NADH + H+ (R04961, EC 2.3.1.-). Catalysed by fatty acid synthase, bacteria type: fas.
Step 17: Decanoyl-[acp] + Malonyl-[acyl-carrier protein] <=> 3-Oxododecanoyl-[acp]. Decanoyl-[acp] + Malonyl-[acyl-carrier protein] <=> 3-Oxododecanoyl-[acp] + CO2 + Acyl-carrier protein (R04963, EC 2.3.1.-). Catalysed by fatty acid synthase, bacteria type: fas.
Step 18: 3-Oxododecanoyl-[acp] <=> (3R)-3-Hydroxydodecanoyl-[acyl-carrier protein]. (3R)-3-Hydroxydodecanoyl-[acyl-carrier protein] + NADP+ <=> 3-Oxododecanoyl-[acp] + NADPH + H+ (R04964, EC 2.3.1.-). Catalysed by fatty acid synthase, bacteria type: fas.
Step 19: (3R)-3-Hydroxydodecanoyl-[acyl-carrier protein] <=> trans-Dodec-2-enoyl-[acp]. (3R)-3-Hydroxydodecanoyl-[acyl-carrier protein] <=> trans-Dodec-2-enoyl-[acp] + H2O (R04965, EC 2.3.1.-). Catalysed by fatty acid synthase, bacteria type: fas.
Step 20: trans-Dodec-2-enoyl-[acp] <=> Dodecanoyl-[acyl-carrier protein]. Dodecanoyl-[acyl-carrier protein] + NAD+ <=> trans-Dodec-2-enoyl-[acp] + NADH + H+ (R04724, EC 2.3.1.-). Catalysed by fatty acid synthase, bacteria type: fas.
Step 21: Dodecanoyl-[acyl-carrier protein] + Malonyl-[acyl-carrier protein] <=> 3-Oxotetradecanoyl-[acp]. Dodecanoyl-[acyl-carrier protein] + Malonyl-[acyl-carrier protein] <=> 3-Oxotetradecanoyl-[acp] + CO2 + Acyl-carrier protein (R04726, EC 2.3.1.-). Catalysed by fatty acid synthase, bacteria type: fas.
Step 22: 3-Oxotetradecanoyl-[acp] <=> (3R)-3-Hydroxytetradecanoyl-[acyl-carrier protein]. (3R)-3-Hydroxytetradecanoyl-[acyl-carrier protein] + NADP+ <=> 3-Oxotetradecanoyl-[acp] + NADPH + H+ (R04566, EC 2.3.1.-). Catalysed by fatty acid synthase, bacteria type: fas.
Step 23: (3R)-3-Hydroxytetradecanoyl-[acyl-carrier protein] <=> trans-Tetradec-2-enoyl-[acp]. (3R)-3-Hydroxytetradecanoyl-[acyl-carrier protein] <=> trans-Tetradec-2-enoyl-[acp] + H2O (R04568, EC 2.3.1.-). Catalysed by fatty acid synthase, bacteria type: fas.
Step 24: trans-Tetradec-2-enoyl-[acp] <=> Tetradecanoyl-[acp]. Tetradecanoyl-[acp] + NAD+ <=> trans-Tetradec-2-enoyl-[acp] + NADH + H+ (R04966, EC 2.3.1.-). Catalysed by fatty acid synthase, bacteria type: fas.
Step 25: Tetradecanoyl-[acp] + Malonyl-[acyl-carrier protein] <=> 3-Oxohexadecanoyl-[acp]. Tetradecanoyl-[acp] + Malonyl-[acyl-carrier protein] <=> 3-Oxohexadecanoyl-[acp] + CO2 + Acyl-carrier protein (R04968, EC 2.3.1.-). Catalysed by fatty acid synthase, bacteria type: fas.
Step 26: 3-Oxohexadecanoyl-[acp] <=> (3R)-3-Hydroxypalmitoyl-[acyl-carrier protein]. (3R)-3-Hydroxypalmitoyl-[acyl-carrier protein] + NADP+ <=> 3-Oxohexadecanoyl-[acp] + NADPH + H+ (R04543, EC 2.3.1.-). Catalysed by fatty acid synthase, bacteria type: fas.
Step 27: (3R)-3-Hydroxypalmitoyl-[acyl-carrier protein] <=> trans-Hexadec-2-enoyl-[acp]. (3R)-3-Hydroxypalmitoyl-[acyl-carrier protein] <=> trans-Hexadec-2-enoyl-[acp] + H2O (R04544, EC 2.3.1.-). Catalysed by fatty acid synthase, bacteria type: fas.
Step 28: trans-Hexadec-2-enoyl-[acp] <=> Hexadecanoyl-[acp]. Hexadecanoyl-[acp] + NAD+ <=> trans-Hexadec-2-enoyl-[acp] + NADH + H+ (R04969, EC 2.3.1.-). Catalysed by fatty acid synthase, bacteria type: fas.

## Reaction sequence 2
Step 1: Acetyl-CoA + Oxaloacetate <=> Citrate. Citrate + CoA <=> Acetyl-CoA + H2O + Oxaloacetate (R00351, EC 2.3.3.1). Catalysed by citrate synthase: gltA (CULC22_00656).
Step 2: Citrate <=> Isocitrate. Citrate <=> cis-Aconitate + H2O (R01325, EC 4.2.1.3). Catalysed by aconitate hydratase: acn (CULC22_01150). Then: Isocitrate <=> cis-Aconitate + H2O (R01900, EC 4.2.1.3). Catalysed by aconitate hydratase: acn. Alternatively: Citrate <=> Isocitrate (R01324, EC 4.2.1.3). Catalysed by aconitate hydratase: acn.
Step 3: Isocitrate <=> 2-Oxoglutarate. Isocitrate + NADP+ <=> Oxalosuccinate + NADPH + H+ (R01899, EC 1.1.1.42). Catalysed by isocitrate dehydrogenase: icd (CULC22_00510). Then: Oxalosuccinate <=> 2-Oxoglutarate + CO2 (R00268, EC 1.1.1.42). Catalysed by isocitrate dehydrogenase: icd. Alternatively: Isocitrate + NADP+ <=> 2-Oxoglutarate + CO2 + NADPH + H+ (R00267, EC 1.1.1.42). Catalysed by isocitrate dehydrogenase: icd.
Step 4: 2-Oxoglutarate + Enzyme N6-(lipoyl)lysine => [Dihydrolipoyllysine-residue succinyltransferase] S-succinyldihydrolipoyllysine. 2-Oxoglutarate + Thiamin diphosphate <=> 3-Carboxy-1-hydroxypropyl-ThPP + CO2 (R00621, EC 1.2.4.2). Catalysed by multifunctional 2-oxoglutarate metabolism enzyme: sucA (CULC22_00859). Then: 3-Carboxy-1-hydroxypropyl-ThPP + Enzyme N6-(lipoyl)lysine <=> [Dihydrolipoyllysine-residue succinyltransferase] S-succinyldihydrolipoyllysine + Thiamin diphosphate (R03316, EC 1.2.4.2). Catalysed by multifunctional 2-oxoglutarate metabolism enzyme: sucA. Alternatively: 2-Oxoglutarate + Enzyme N6-(lipoyl)lysine <=> [Dihydrolipoyllysine-residue succinyltransferase] S-succinyldihydrolipoyllysine + CO2 (R01700, EC 1.2.4.2). Catalysed by multifunctional 2-oxoglutarate metabolism enzyme: sucA.
Step 5: [Dihydrolipoyllysine-residue succinyltransferase] S-succinyldihydrolipoyllysine => Succinyl-CoA + Enzyme N6-(dihydrolipoyl)lysine. Succinyl-CoA + Enzyme N6-(dihydrolipoyl)lysine <=> CoA + [Dihydrolipoyllysine-residue succinyltransferase] S-succinyldihydrolipoyllysine (R02570, EC 2.3.1.61). Catalysed by multifunctional 2-oxoglutarate metabolism enzyme: sucA.
Step 6: Enzyme N6-(dihydrolipoyl)lysine <=> Enzyme N6-(lipoyl)lysine. Enzyme N6-(dihydrolipoyl)lysine + NAD+ <=> Enzyme N6-(lipoyl)lysine + NADH + H+ (R07618, EC 1.8.1.4). Catalysed by dihydrolipoyl dehydrogenase: lpd (CULC22_00287).
Step 7: Succinyl-CoA <=> Succinate. Succinyl-CoA + Acetate <=> Acetyl-CoA + Succinate (R10343, EC 2.8.3.18). Catalysed by succinyl-CoA:acetate CoA-transferase: cat (CULC22_01882).
Step 8: Succinate <=> Fumarate. Quinone + Succinate <=> Hydroquinone + Fumarate (R02164, EC 1.3.5.1). Catalysed by succinate dehydrogenase flavoprotein subunit: sdhA (CULC22_00290); succinate dehydrogenase iron-sulfur subunit: sdhB (CULC22_00291); succinate dehydrogenase cytochrome b subunit: sdhC (CULC22_00289).
Step 9: Fumarate <=> (S)-Malate. (S)-Malate <=> Fumarate + H2O (R01082, EC 4.2.1.2). Catalysed by fumarate hydratase, class II: fum (CULC22_00795).
Step 10: (S)-Malate <=> Oxaloacetate. (S)-Malate + NAD+ <=> Oxaloacetate + NADH + H+ (R00342, EC 1.1.1.37). Catalysed by malate dehydrogenase: mdh (CULC22_01752). Alternatively: (S)-Malate + Quinone <=> Oxaloacetate + Hydroquinone (R00361, EC 1.1.5.4). Catalysed by malate dehydrogenase (quinone): mqo (CULC22_01402).

## Reaction sequence 3
Step 1: 5-Phospho-alpha-D-ribose 1-diphosphate + L-Glutamine <=> 5-Phosphoribosylamine. 5-Phosphoribosylamine + Diphosphate + L-Glutamate <=> L-Glutamine + 5-Phospho-alpha-D-ribose 1-diphosphate + H2O (R01072, EC 2.4.2.14). Catalysed by amidophosphoribosyltransferase: purF (CULC22_01898).
Step 2: 5-Phosphoribosylamine <=> 5'-Phosphoribosylglycinamide. ATP + 5-Phosphoribosylamine + Glycine <=> ADP + Orthophosphate + 5'-Phosphoribosylglycinamide (R04144, EC 6.3.4.13). Catalysed by phosphoribosylamine---glycine ligase: purD (CULC22_01912).
Step 3: 5'-Phosphoribosylglycinamide <=> 5'-Phosphoribosyl-N-formylglycinamide. 10-Formyltetrahydrofolate + 5'-Phosphoribosylglycinamide <=> Tetrahydrofolate + 5'-Phosphoribosyl-N-formylglycinamide (R04325, EC 2.1.2.2). Catalysed by phosphoribosylglycinamide formyltransferase 1: CULC22_00700. Alternatively: Formate + ATP + 5'-Phosphoribosylglycinamide <=> ADP + Orthophosphate + 5'-Phosphoribosyl-N-formylglycinamide (R06974, EC 6.3.1.21). Catalysed by phosphoribosylglycinamide formyltransferase 2: purT (CULC22_02070).
Step 4: 5'-Phosphoribosyl-N-formylglycinamide <=> 2-(Formamido)-N1-(5'-phosphoribosyl)acetamidine. ATP + 5'-Phosphoribosyl-N-formylglycinamide + L-Glutamine + H2O <=> ADP + Orthophosphate + 2-(Formamido)-N1-(5'-phosphoribosyl)acetamidine + L-Glutamate (R04463, EC 6.3.5.3). Catalysed by phosphoribosylformylglycinamidine synthase subunit PurS: CULC22_01905; phosphoribosylformylglycinamidine synthase subunit PurQ / glutaminase: purQ (CULC22_01904); phosphoribosylformylglycinamidine synthase subunit PurL: purL (CULC22_01903).
Step 5: 2-(Formamido)-N1-(5'-phosphoribosyl)acetamidine <=> Aminoimidazole ribotide. ATP + 2-(Formamido)-N1-(5'-phosphoribosyl)acetamidine <=> ADP + Orthophosphate + Aminoimidazole ribotide (R04208, EC 6.3.3.1). Catalysed by phosphoribosylformylglycinamidine cyclo-ligase: purM (CULC22_01897).
Step 6: Aminoimidazole ribotide <=> 5-Carboxyamino-1-(5-phospho-D-ribosyl)imidazole. ATP + Aminoimidazole ribotide + HCO3- <=> ADP + Orthophosphate + 5-Carboxyamino-1-(5-phospho-D-ribosyl)imidazole (R07404, EC 6.3.4.18). Catalysed by 5-(carboxyamino)imidazole ribonucleotide synthase: purK (CULC22_00548).
Step 7: 5-Carboxyamino-1-(5-phospho-D-ribosyl)imidazole <=> 1-(5-Phospho-D-ribosyl)-5-amino-4-imidazolecarboxylate (R07405, EC 5.4.99.18). Catalysed by 5-(carboxyamino)imidazole ribonucleotide mutase: purE (CULC22_00549).
Step 8: 1-(5-Phospho-D-ribosyl)-5-amino-4-imidazolecarboxylate <=> 1-(5'-Phosphoribosyl)-5-amino-4-(N-succinocarboxamide)-imidazole. ATP + 1-(5-Phospho-D-ribosyl)-5-amino-4-imidazolecarboxylate + L-Aspartate <=> ADP + Orthophosphate + 1-(5'-Phosphoribosyl)-5-amino-4-(N-succinocarboxamide)-imidazole (R04591, EC 6.3.2.6). Catalysed by phosphoribosylaminoimidazole-succinocarboxamide synthase: purC (CULC22_01908).
Step 9: 1-(5'-Phosphoribosyl)-5-amino-4-(N-succinocarboxamide)-imidazole <=> 1-(5'-Phosphoribosyl)-5-amino-4-imidazolecarboxamide. 1-(5'-Phosphoribosyl)-5-amino-4-(N-succinocarboxamide)-imidazole <=> Fumarate + 1-(5'-Phosphoribosyl)-5-amino-4-imidazolecarboxamide (R04559, EC 4.3.2.2). Catalysed by adenylosuccinate lyase: purB (CULC22_01909).
Step 10: 1-(5'-Phosphoribosyl)-5-amino-4-imidazolecarboxamide <=> 1-(5'-Phosphoribosyl)-5-formamido-4-imidazolecarboxamide. 10-Formyltetrahydrofolate + 1-(5'-Phosphoribosyl)-5-amino-4-imidazolecarboxamide <=> Tetrahydrofolate + 1-(5'-Phosphoribosyl)-5-formamido-4-imidazolecarboxamide (R04560, EC 2.1.2.3). Catalysed by phosphoribosylaminoimidazolecarboxamide formyltransferase / IMP cyclohydrolase: purH (CULC22_00701).
Step 11: 1-(5'-Phosphoribosyl)-5-formamido-4-imidazolecarboxamide <=> IMP. IMP + H2O <=> 1-(5'-Phosphoribosyl)-5-formamido-4-imidazolecarboxamide (R01127, EC 3.5.4.10). Catalysed by phosphoribosylaminoimidazolecarboxamide formyltransferase / IMP cyclohydrolase: purH.

## Reaction sequence 4
Step 1: beta-D-Glucose 6-phosphate <=> D-Glucono-1,5-lactone 6-phosphate. beta-D-Glucose 6-phosphate + NADP+ <=> D-Glucono-1,5-lactone 6-phosphate + NADPH + H+ (R02736, EC 1.1.1.363, 1.1.1.49). Catalysed by glucose-6-phosphate 1-dehydrogenase: zwf (CULC22_01215). Alternatively: beta-D-Glucose 6-phosphate + NAD+ <=> D-Glucono-1,5-lactone 6-phosphate + NADH + H+ (R10907, EC 1.1.1.363). Catalysed by glucose-6-phosphate 1-dehydrogenase: zwf.
Step 2: D-Glucono-1,5-lactone 6-phosphate <=> 6-Phospho-D-gluconate. D-Glucono-1,5-lactone 6-phosphate + H2O <=> 6-Phospho-D-gluconate (R02035, EC 3.1.1.31). Catalysed by 6-phosphogluconolactonase: devB (CULC22_01217).
Step 3: 6-Phospho-D-gluconate <=> D-Ribulose 5-phosphate. 6-Phospho-D-gluconate + NADP+ <=> D-Ribulose 5-phosphate + CO2 + NADPH + H+ (R01528, EC 1.1.1.44). Catalysed by 6-phosphogluconate dehydrogenase: gnd (CULC22_01074). Alternatively: 6-Phospho-D-gluconate + NAD+ <=> D-Ribulose 5-phosphate + CO2 + NADH + H+ (R10221, EC 1.1.1.343). Catalysed by 6-phosphogluconate dehydrogenase: gnd.
Step 4: D-Ribulose 5-phosphate <=> D-Xylulose 5-phosphate (R01529, EC 5.1.3.1). Catalysed by ribulose-phosphate 3-epimerase: rpe (CULC22_01232).
Step 5: From the product of step 3: D-Ribulose 5-phosphate <=> D-Ribose 5-phosphate. D-Ribose 5-phosphate <=> D-Ribulose 5-phosphate (R01056, EC 5.3.1.6). Catalysed by ribose 5-phosphate isomerase B: rpi (CULC22_01763).
Step 6: D-Ribose 5-phosphate + D-Xylulose 5-phosphate <=> Sedoheptulose 7-phosphate + D-Glyceraldehyde 3-phosphate. Sedoheptulose 7-phosphate + D-Glyceraldehyde 3-phosphate <=> D-Ribose 5-phosphate + D-Xylulose 5-phosphate (R01641, EC 2.2.1.1). Catalysed by transketolase: tkt (CULC22_01213).
Step 7: Sedoheptulose 7-phosphate + D-Glyceraldehyde 3-phosphate <=> D-Erythrose 4-phosphate + D-Fructose 6-phosphate (R08575, EC 2.2.1.2). Catalysed by transaldolase: tal (CULC22_01214).
Step 8: D-Erythrose 4-phosphate + D-Xylulose 5-phosphate <=> D-Fructose 6-phosphate + D-Glyceraldehyde 3-phosphate. D-Fructose 6-phosphate + D-Glyceraldehyde 3-phosphate <=> D-Erythrose 4-phosphate + D-Xylulose 5-phosphate (R01067, EC 2.2.1.1). Catalysed by transketolase: tkt.
Step 9: D-Fructose 6-phosphate <=> alpha-D-Glucose 6-phosphate. alpha-D-Glucose 6-phosphate <=> D-Fructose 6-phosphate (R13199, EC 5.3.1.9). Catalysed by glucose-6-phosphate isomerase: pgi (CULC22_00694).
Step 10: alpha-D-Glucose 6-phosphate <=> beta-D-Glucose 6-phosphate (R02739, EC 5.1.3.15, 5.3.1.9). Catalysed by glucose-6-phosphate 1-epimerase: CULC22_02317; glucose-6-phosphate isomerase: pgi.

## Reaction sequence 5
Step 1: Pyruvate <=> (S)-2-Acetolactate. (S)-2-Acetolactate + CO2 <=> 2 Pyruvate (R00226, EC 2.2.1.6). Catalysed by acetolactate synthase I/II/III large subunit: ilvB (CULC22_00952); acetolactate synthase I/III small subunit: ilvN (CULC22_00953).
Step 2: (S)-2-Acetolactate <=> 3-Hydroxy-3-methyl-2-oxobutanoic acid (R05071, EC 1.1.1.86). Catalysed by ketol-acid reductoisomerase: ilvC (CULC22_00954).
Step 3: 3-Hydroxy-3-methyl-2-oxobutanoic acid => (R)-2,3-Dihydroxy-3-methylbutanoate. (R)-2,3-Dihydroxy-3-methylbutanoate + NADP+ <=> 3-Hydroxy-3-methyl-2-oxobutanoic acid + NADPH + H+ (R04440, EC 1.1.1.86). Catalysed by ketol-acid reductoisomerase: ilvC.
  Alternative to steps 2-3: (S)-2-Acetolactate => (R)-2,3-Dihydroxy-3-methylbutanoate. (R)-2,3-Dihydroxy-3-methylbutanoate + NADP+ <=> (S)-2-Acetolactate + NADPH + H+ (R04439, EC 1.1.1.86). Catalysed by ketol-acid reductoisomerase: ilvC.
Step 4: (R)-2,3-Dihydroxy-3-methylbutanoate <=> 3-Methyl-2-oxobutanoic acid. (R)-2,3-Dihydroxy-3-methylbutanoate <=> 3-Methyl-2-oxobutanoic acid + H2O (R04441, EC 4.2.1.9). Catalysed by dihydroxy-acid dehydratase: ilvD (CULC22_00949).
Step 5: 3-Methyl-2-oxobutanoic acid <=> L-Valine. L-Valine + 2-Oxoglutarate <=> 3-Methyl-2-oxobutanoic acid + L-Glutamate (R01214, EC 2.6.1.42). Catalysed by branched-chain amino acid aminotransferase: ilvE (CULC22_01551).
Step 6: New starting compound: 2-Oxobutanoate <=> (S)-2-Aceto-2-hydroxybutanoate. Pyruvate + 2-Oxobutanoate <=> (S)-2-Aceto-2-hydroxybutanoate + CO2 (R08648, EC 2.2.1.6). Catalysed by acetolactate synthase I/II/III large subunit: ilvB; acetolactate synthase I/III small subunit: ilvN.
Step 7: (S)-2-Aceto-2-hydroxybutanoate <=> (R)-3-Hydroxy-3-methyl-2-oxopentanoate (R05069, EC 1.1.1.86). Catalysed by ketol-acid reductoisomerase: ilvC.
Step 8: (R)-3-Hydroxy-3-methyl-2-oxopentanoate => (R)-2,3-Dihydroxy-3-methylpentanoate. (R)-2,3-Dihydroxy-3-methylpentanoate + NADP+ <=> (R)-3-Hydroxy-3-methyl-2-oxopentanoate + NADPH + H+ (R05068, EC 1.1.1.86). Catalysed by ketol-acid reductoisomerase: ilvC.
Step 9: (R)-2,3-Dihydroxy-3-methylpentanoate <=> (S)-3-Methyl-2-oxopentanoic acid. (R)-2,3-Dihydroxy-3-methylpentanoate <=> (S)-3-Methyl-2-oxopentanoic acid + H2O (R05070, EC 4.2.1.9). Catalysed by dihydroxy-acid dehydratase: ilvD.
Step 10: (S)-3-Methyl-2-oxopentanoic acid <=> L-Isoleucine. L-Isoleucine + 2-Oxoglutarate <=> (S)-3-Methyl-2-oxopentanoic acid + L-Glutamate (R02199, EC 2.6.1.42). Catalysed by branched-chain amino acid aminotransferase: ilvE.

## Reaction sequence 6
Step 1: alpha-D-Glucose <=> alpha-D-Glucose 6-phosphate. ATP + alpha-D-Glucose <=> ADP + alpha-D-Glucose 6-phosphate (R01786, EC 2.7.1.2). Catalysed by glucokinase: glk (CULC22_01535), nagK (CULC22_02300). Alternatively: Polyphosphate + alpha-D-Glucose <=> Polyphosphate + alpha-D-Glucose 6-phosphate (R02189, EC 2.7.1.63). Catalysed by polyphosphate glucokinase: ppgK (CULC22_01317).
Step 2: alpha-D-Glucose 6-phosphate <=> D-Fructose 6-phosphate. Reaction R13199 (pgi), as in step 9 of reaction sequence 4.
Step 3: D-Fructose 6-phosphate <=> D-Fructose 1,6-bisphosphate. ATP + D-Fructose 6-phosphate <=> ADP + D-Fructose 1,6-bisphosphate (R00756, EC 2.7.1.11). Catalysed by ATP-dependent phosphofructokinase / diphosphate-dependent phosphofructokinase: pfkA (CULC22_00941).
Step 4: D-Fructose 1,6-bisphosphate <=> Glycerone phosphate + D-Glyceraldehyde 3-phosphate (R01068, EC 4.1.2.13). Catalysed by fructose-bisphosphate aldolase, class II: fba (CULC22_02095).
Step 5: Glycerone phosphate <=> D-Glyceraldehyde 3-phosphate. D-Glyceraldehyde 3-phosphate <=> Glycerone phosphate (R01015, EC 5.3.1.1). Catalysed by triosephosphate isomerase (TIM): tpi (CULC22_01220).
Step 6: D-Glyceraldehyde 3-phosphate <=> 3-Phospho-D-glyceroyl phosphate. D-Glyceraldehyde 3-phosphate + Orthophosphate + NAD+ <=> 3-Phospho-D-glyceroyl phosphate + NADH + H+ (R01061, EC 1.2.1.12). Catalysed by glyceraldehyde 3-phosphate dehydrogenase (phosphorylating): gapB (CULC22_00749), gapA (CULC22_01222).
Step 7: 3-Phospho-D-glyceroyl phosphate <=> 3-Phospho-D-glycerate. ATP + 3-Phospho-D-glycerate <=> ADP + 3-Phospho-D-glyceroyl phosphate (R01512, EC 2.7.2.3). Catalysed by phosphoglycerate kinase: pgk (CULC22_01221).
Step 8: 3-Phospho-D-glycerate <=> 2-Phospho-D-glycerate. 2-Phospho-D-glycerate <=> 3-Phospho-D-glycerate (R01518, EC 5.4.2.11). Catalysed by 2,3-bisphosphoglycerate-dependent phosphoglycerate mutase: gpmA (CULC22_00305).
Step 9: 2-Phospho-D-glycerate <=> Phosphoenolpyruvate. 2-Phospho-D-glycerate <=> Phosphoenolpyruvate + H2O (R00658, EC 4.2.1.11). Catalysed by enolase 1/2/3: eno (CULC22_00771).
Step 10: Phosphoenolpyruvate <=> Pyruvate. ATP + Pyruvate <=> ADP + Phosphoenolpyruvate (R00200, EC 2.7.1.40). Catalysed by pyruvate kinase: pyk (CULC22_01467).

## Reaction sequence 7
Step 1: 5-Phospho-alpha-D-ribose 1-diphosphate <=> 1-(5-Phospho-D-ribosyl)-ATP. 1-(5-Phospho-D-ribosyl)-ATP + Diphosphate <=> ATP + 5-Phospho-alpha-D-ribose 1-diphosphate (R01071, EC 2.4.2.17). Catalysed by ATP phosphoribosyltransferase: hisG (CULC22_01119).
Step 2: 1-(5-Phospho-D-ribosyl)-ATP <=> Phosphoribosyl-AMP. 1-(5-Phospho-D-ribosyl)-ATP + H2O <=> Phosphoribosyl-AMP + Diphosphate (R04035, EC 3.6.1.31). Catalysed by phosphoribosyl-ATP pyrophosphohydrolase: hisE1 (CULC22_01120).
Step 3: Phosphoribosyl-AMP <=> 5-(5-Phospho-D-ribosylaminoformimino)-1-(5-phosphoribosyl)-imidazole-4-carboxamide. Phosphoribosyl-AMP + H2O <=> 5-(5-Phospho-D-ribosylaminoformimino)-1-(5-phosphoribosyl)-imidazole-4-carboxamide (R04037, EC 3.5.4.19). Catalysed by phosphoribosyl-AMP cyclohydrolase: hisI (CULC22_01471).
Step 4: 5-(5-Phospho-D-ribosylaminoformimino)-1-(5-phosphoribosyl)-imidazole-4-carboxamide <=> N-(5'-Phospho-D-1'-ribulosylformimino)-5-amino-1-(5''-phospho-D-ribosyl)-4-imidazolecarboxamide (R04640, EC 5.3.1.16). Catalysed by phosphoribosyl isomerase A: hisA (CULC22_01474).
Step 5: N-(5'-Phospho-D-1'-ribulosylformimino)-5-amino-1-(5''-phospho-D-ribosyl)-4-imidazolecarboxamide <=> D-erythro-1-(Imidazol-4-yl)glycerol 3-phosphate. N-(5'-Phospho-D-1'-ribulosylformimino)-5-amino-1-(5''-phospho-D-ribosyl)-4-imidazolecarboxamide + L-Glutamine <=> D-erythro-1-(Imidazol-4-yl)glycerol 3-phosphate + 1-(5'-Phosphoribosyl)-5-amino-4-imidazolecarboxamide + L-Glutamate (R04558, EC 4.3.2.10). Catalysed by imidazole glycerol-phosphate synthase subunit HisF: hisF (CULC22_01472); imidazole glycerol-phosphate synthase subunit HisH: hisH (CULC22_01475).
Step 6: D-erythro-1-(Imidazol-4-yl)glycerol 3-phosphate <=> 3-(Imidazol-4-yl)-2-oxopropyl phosphate. D-erythro-1-(Imidazol-4-yl)glycerol 3-phosphate <=> 3-(Imidazol-4-yl)-2-oxopropyl phosphate + H2O (R03457, EC 4.2.1.19). Catalysed by imidazoleglycerol-phosphate dehydratase: hisB (CULC22_01478).
Step 7: 3-(Imidazol-4-yl)-2-oxopropyl phosphate <=> L-Histidinol phosphate. L-Histidinol phosphate + 2-Oxoglutarate <=> 3-(Imidazol-4-yl)-2-oxopropyl phosphate + L-Glutamate (R03243, EC 2.6.1.9). Catalysed by histidinol-phosphate aminotransferase: CULC22_00165, hisC (CULC22_01479), cobC (CULC22_01593).
Step 8: L-Histidinol phosphate <=> L-Histidinol. L-Histidinol phosphate + H2O <=> L-Histidinol + Orthophosphate (R03013, EC 3.1.3.15). Catalysed by histidinol-phosphatase: CULC22_00624.
Step 9: L-Histidinol <=> L-Histidinal. L-Histidinol + NAD+ <=> L-Histidinal + NADH + H+ (R03012, EC 1.1.1.23). Catalysed by histidinol dehydrogenase: hisD (CULC22_01480).
Step 10: L-Histidinal <=> L-Histidine. L-Histidinal + H2O + NAD+ <=> L-Histidine + NADH + H+ (R01163, EC 1.1.1.23). Catalysed by histidinol dehydrogenase: hisD.

## Reaction sequence 8
Step 1: L-Aspartate <=> 4-Phospho-L-aspartate. ATP + L-Aspartate <=> ADP + 4-Phospho-L-aspartate (R00480, EC 2.7.2.4). Catalysed by aspartate kinase: lysC (CULC22_00219).
Step 2: 4-Phospho-L-aspartate <=> L-Aspartate 4-semialdehyde. L-Aspartate 4-semialdehyde + Orthophosphate + NADP+ <=> 4-Phospho-L-aspartate + NADPH + H+ (R02291, EC 1.2.1.11). Catalysed by aspartate-semialdehyde dehydrogenase: asd (CULC22_00221).
Step 3: L-Aspartate 4-semialdehyde <=> (2S,4S)-4-Hydroxy-2,3,4,5-tetrahydrodipicolinate. L-Aspartate 4-semialdehyde + Pyruvate <=> (2S,4S)-4-Hydroxy-2,3,4,5-tetrahydrodipicolinate + H2O (R10147, EC 4.3.3.7). Catalysed by 4-hydroxy-tetrahydrodipicolinate synthase: dapA (CULC22_01374), CULC22_01791, nanA (CULC22_02306).
Step 4: (2S,4S)-4-Hydroxy-2,3,4,5-tetrahydrodipicolinate <=> 2,3,4,5-Tetrahydrodipicolinate. 2,3,4,5-Tetrahydrodipicolinate + NAD+ + H2O <=> (2S,4S)-4-Hydroxy-2,3,4,5-tetrahydrodipicolinate + NADH + H+ (R04198, EC 1.17.1.8). Catalysed by 4-hydroxy-tetrahydrodipicolinate reductase: dapB (CULC22_01376). Alternatively: 2,3,4,5-Tetrahydrodipicolinate + NADP+ + H2O <=> (2S,4S)-4-Hydroxy-2,3,4,5-tetrahydrodipicolinate + NADPH + H+ (R04199, EC 1.17.1.8). Catalysed by 4-hydroxy-tetrahydrodipicolinate reductase: dapB.
Step 5: 2,3,4,5-Tetrahydrodipicolinate <=> N-Succinyl-2-L-amino-6-oxoheptanedioate. Succinyl-CoA + 2,3,4,5-Tetrahydrodipicolinate + H2O <=> CoA + N-Succinyl-2-L-amino-6-oxoheptanedioate (R04365, EC 2.3.1.117). Catalysed by 2,3,4,5-tetrahydropyridine-2,6-dicarboxylate N-succinyltransferase: dapD (CULC22_00837), CULC22_00839.
Step 6: N-Succinyl-2-L-amino-6-oxoheptanedioate <=> N-Succinyl-LL-2,6-diaminoheptanedioate. N-Succinyl-LL-2,6-diaminoheptanedioate + 2-Oxoglutarate <=> N-Succinyl-2-L-amino-6-oxoheptanedioate + L-Glutamate (R04475, EC 2.6.1.17). Catalysed by acetylornithine/N-succinyldiaminopimelate aminotransferase: argD1 (CULC22_01022); N-succinyldiaminopimelate aminotransferase: CULC22_00641.
Step 7: N-Succinyl-LL-2,6-diaminoheptanedioate <=> LL-2,6-Diaminoheptanedioate. N-Succinyl-LL-2,6-diaminoheptanedioate + H2O <=> Succinate + LL-2,6-Diaminoheptanedioate (R02734, EC 3.5.1.18). Catalysed by succinyl-diaminopimelate desuccinylase: dapE (CULC22_00840).
Step 8: LL-2,6-Diaminoheptanedioate <=> meso-2,6-Diaminoheptanedioate (R02735, EC 5.1.1.7). Catalysed by diaminopimelate epimerase: dapF (CULC22_01352).
Step 9: meso-2,6-Diaminoheptanedioate <=> L-Lysine. meso-2,6-Diaminoheptanedioate <=> L-Lysine + CO2 (R00451, EC 4.1.1.20). Catalysed by diaminopimelate decarboxylase: odc (CULC22_00670), lysA (CULC22_00893).

## Reaction sequence 9
Step 1: Cob(II)yrinate a,c diamide <=> Adenosyl cobyrinate a,c diamide. 2 ATP + 2 Cob(II)yrinate a,c diamide + [Reduced NADPH---hemoprotein reductase] <=> 2 Triphosphate + 2 Adenosyl cobyrinate a,c diamide + [Oxidized NADPH---hemoprotein reductase] (R12184, EC 2.5.1.17). Catalysed by cob(I)alamin adenosyltransferase: CULC22_01871; cob(I)alamin adenosyltransferase: cobO (CULC22_01399).
Step 2: Adenosyl cobyrinate a,c diamide <=> Adenosyl cobyrinate hexaamide. Adenosyl cobyrinate a,c diamide + 4 L-Glutamine + 4 ATP + 4 H2O <=> Adenosyl cobyrinate hexaamide + 4 L-Glutamate + 4 Orthophosphate + 4 ADP (R05225, EC 6.3.5.10). Catalysed by adenosylcobyric acid synthase: cobQ (CULC22_01407).
Step 3: Adenosyl cobyrinate hexaamide <=> Adenosyl cobinamide. ATP + Adenosyl cobyrinate hexaamide + (R)-1-Aminopropan-2-ol <=> ADP + Orthophosphate + Adenosyl cobinamide (R07302, EC 6.3.1.10). Catalysed by adenosylcobinamide-phosphate synthase: cobD (CULC22_01597).
Step 4: Adenosyl cobinamide <=> Adenosyl cobinamide phosphate. Adenosyl cobinamide + ATP <=> Adenosyl cobinamide phosphate + ADP (R05221, EC 2.7.1.156). Catalysed by adenosylcobinamide kinase / adenosylcobinamide-phosphate guanylyltransferase: cobU (CULC22_01548). Alternatively: Adenosyl cobinamide + GTP <=> Adenosyl cobinamide phosphate + GDP (R06558, EC 2.7.1.156). Catalysed by adenosylcobinamide kinase / adenosylcobinamide-phosphate guanylyltransferase: cobU.
  Alternative to steps 3-4: Adenosyl cobyrinate hexaamide <=> Adenosyl cobinamide phosphate. Adenosyl cobyrinate hexaamide + D-1-Aminopropan-2-ol O-phosphate + ATP <=> Adenosyl cobinamide phosphate + ADP + Orthophosphate (R06529, EC 6.3.1.10). Catalysed by adenosylcobinamide-phosphate synthase: cobD.
Step 5: Adenosyl cobinamide phosphate <=> Adenosine-GDP-cobinamide. Adenosyl cobinamide phosphate + GTP <=> Adenosine-GDP-cobinamide + Diphosphate (R05222, EC 2.7.7.62). Catalysed by adenosylcobinamide kinase / adenosylcobinamide-phosphate guanylyltransferase: cobU.
Step 6: New starting compound: Dimethylbenzimidazole <=> N1-(5-Phospho-alpha-D-ribosyl)-5,6-dimethylbenzimidazole. Nicotinate D-ribonucleotide + Dimethylbenzimidazole <=> Nicotinate + N1-(5-Phospho-alpha-D-ribosyl)-5,6-dimethylbenzimidazole + H+ (R04148, EC 2.4.2.21). Catalysed by nicotinate-nucleotide--dimethylbenzimidazole phosphoribosyltransferase: cobT (CULC22_01549).
Step 7: N1-(5-Phospho-alpha-D-ribosyl)-5,6-dimethylbenzimidazole <=> alpha-Ribazole. N1-(5-Phospho-alpha-D-ribosyl)-5,6-dimethylbenzimidazole + H2O <=> alpha-Ribazole + Orthophosphate (R04594, EC 3.1.3.73). Catalysed by ribonuclease H / adenosylcobalamin/alpha-ribazole phosphatase: CULC22_01590.
Step 8: Adenosine-GDP-cobinamide + alpha-Ribazole <=> Cobamide coenzyme. Cobamide coenzyme + GMP <=> Adenosine-GDP-cobinamide + alpha-Ribazole (R05223, EC 2.7.8.26). Catalysed by adenosylcobinamide-GDP ribazoletransferase: cobS (CULC22_01550).

## Reaction sequence 10
Step 1: Oxaloacetate <=> Phosphoenolpyruvate. GTP + Oxaloacetate <=> GDP + Phosphoenolpyruvate + CO2 (R00431, EC 4.1.1.32). Catalysed by phosphoenolpyruvate carboxykinase (GTP): pckA (CULC22_02177). Alternatively: ITP + Oxaloacetate <=> IDP + Phosphoenolpyruvate + CO2 (R00726, EC 4.1.1.32). Catalysed by phosphoenolpyruvate carboxykinase (GTP): pckA.
Step 2: Phosphoenolpyruvate <=> 2-Phospho-D-glycerate. Reaction R00658 (eno), as in step 9 of reaction sequence 6.
Step 3: 2-Phospho-D-glycerate <=> 3-Phospho-D-glycerate. Reaction R01518 (gpmA), as in step 8 of reaction sequence 6.
Step 4: 3-Phospho-D-glycerate <=> 3-Phospho-D-glyceroyl phosphate. Reaction R01512 (pgk), as in step 7 of reaction sequence 6.
Step 5: 3-Phospho-D-glyceroyl phosphate <=> D-Glyceraldehyde 3-phosphate. Reaction R01061 (gapB, gapA), as in step 6 of reaction sequence 6.
Step 6: D-Glyceraldehyde 3-phosphate <=> Glycerone phosphate. Reaction R01015 (tpi), as in step 5 of reaction sequence 6.
Step 7: Glycerone phosphate + D-Glyceraldehyde 3-phosphate <=> D-Fructose 1,6-bisphosphate. Reaction R01068 (fba), as in step 4 of reaction sequence 6.
Step 8: D-Fructose 1,6-bisphosphate <=> D-Fructose 6-phosphate. D-Fructose 1,6-bisphosphate + H2O <=> D-Fructose 6-phosphate + Orthophosphate (R00762, EC 3.1.3.11). Catalysed by fructose-1,6-bisphosphatase II: glpX (CULC22_00796).

This pathway is Metabolic pathways - Corynebacterium ulcerans BR-AD22.
KEGG pathway cul01100
Class: Pathway map
